Fatty acid elongation in an organism or community that the file does not name
Subsystem of GEM_ADVE_OB3b_pMMO_RA (junwony/OB3b_GEM), a genome-scale metabolic model of an organism or community that the file does not name. It holds 17 reactions and 11 genes.
The model file names no subsystems; reactions are grouped by the subsystem or pathway that their identifiers have in BiGG, VMH, KEGG or MetaCyc, so a group may be only a fragment of its pathway.

reaction | equation | compartment | EC | gene rule | PMID
rxn03239_c0: (S)-3-Hydroxyhexadecanoyl-CoA:NAD+ oxidoreductase | NAD + (S)-3-Hydroxyhexadecanoyl-CoA ⇌ NADH + H+ + 3-Oxopalmitoyl-CoA | cytosol | 1.1.1.35, 1.1.1.211 | ADVE02_v2_11873 and ADVE02_v2_10747 | -
rxn02804_c0: myristoyl-CoA:acetylCoA C-myristoyltransferase | Acetyl-CoA + Myristoyl-CoA ⇌ CoA + 3-Oxopalmitoyl-CoA | cytosol | 2.3.1.16, 2.3.1.155 | ADVE02_v2_11874 and ADVE02_v2_12415 | -
rxn03248_c0: Hexanoyl-CoA:acetyl-CoA C-acyltransferase | Acetyl-CoA + Hexanoyl-CoA ⇌ CoA + 3-Oxooctanoyl-CoA | cytosol | 2.3.1.16 | ADVE02_v2_11874 and ADVE02_v2_12415 | -
rxn03246_c0: (S)-Hydroxyoctanoyl-CoA:NAD+ oxidoreductase | NAD + (S)-Hydroxyoctanoyl-CoA ⇌ NADH + H+ + 3-Oxooctanoyl-CoA | cytosol | 1.1.1.35, 1.1.1.211 | ADVE02_v2_11873 and ADVE02_v2_10747 | -
rxn03245_c0: (S)-Hydroxydecanoyl-CoA hydro-lyase | (S)-Hydroxydecanoyl-CoA ⇌ H2O + (2E)-Decenoyl-CoA | cytosol | 4.2.1.17, 4.2.1.74 | ADVE02_v2_20088 and ADVE02_v2_20087 and ADVE02_v2_12487 and ADVE02_v2_12674 and ADVE02_v2_10656 and ADVE02_v2_10747 and ADVE02_v2_12645 | -
rxn02911_c0: (S)-3-Hydroxydodecanoyl-CoA hydro-lyase | (S)-3-Hydroxydodecanoyl-CoA ⇌ H2O + (2E)-Dodecenoyl-CoA | cytosol | 4.2.1.17, 4.2.1.74 | ADVE02_v2_20088 and ADVE02_v2_20087 and ADVE02_v2_12487 and ADVE02_v2_12674 and ADVE02_v2_10656 and ADVE02_v2_10747 and ADVE02_v2_12645 | -
rxn06777_c0: (S)-3-Hydroxytetradecanoyl-CoA:NAD+ oxidoreductase | NAD + (S)-3-Hydroxytetradecanoyl-CoA ⇌ NADH + H+ + 3-Oxotetradecanoyl-CoA | cytosol | 1.1.1.35, 1.1.1.211 | ADVE02_v2_11873 and ADVE02_v2_10747 | -
rxn06510_c0: Lauroyl-CoA:acetyl-CoA C-acyltransferase | Acetyl-CoA + Lauroyl-CoA ⇌ CoA + 3-Oxotetradecanoyl-CoA | cytosol | 2.3.1.16 | ADVE02_v2_11874 and ADVE02_v2_12415 | -
rxn03240_c0: (S)-3-Hydroxyhexadecanoyl-CoA hydro-lyase | (S)-3-Hydroxyhexadecanoyl-CoA ⇌ H2O + (2E)-Hexadecenoyl-CoA | cytosol | 4.2.1.17, 4.2.1.74 | ADVE02_v2_10656 and ADVE02_v2_20088 and ADVE02_v2_20087 and ADVE02_v2_12674 and ADVE02_v2_12487 and ADVE02_v2_10747 and ADVE02_v2_12645 | -
rxn03244_c0: (S)-Hydroxydecanoyl-CoA:NAD+ oxidoreductase | NAD + (S)-Hydroxydecanoyl-CoA ⇌ NADH + H+ + 3-Oxodecanoyl-CoA | cytosol | 1.1.1.35, 1.1.1.211 | ADVE02_v2_11873 and ADVE02_v2_10747 | -
rxn02680_c0: Octanoyl-CoA:acetyl-CoA C-acyltransferase | Acetyl-CoA + Octanoyl-CoA ⇌ CoA + 3-Oxodecanoyl-CoA | cytosol | 2.3.1.16 | ADVE02_v2_11874 and ADVE02_v2_12415 | -
rxn03247_c0: (S)-Hydroxyoctanoyl-CoA hydro-lyase | (S)-Hydroxyoctanoyl-CoA ⇌ H2O + (2E)-Octenoyl-CoA | cytosol | 4.2.1.17, 4.2.1.74 | ADVE02_v2_10656 and ADVE02_v2_20088 and ADVE02_v2_20087 and ADVE02_v2_12674 and ADVE02_v2_12487 and ADVE02_v2_10747 and ADVE02_v2_12645 | -
rxn03243_c0: Decanoyl-CoA:acetyl-CoA C-acyltransferase | Acetyl-CoA + Decanoyl-CoA ⇌ CoA + 3-Oxododecanoyl-CoA | cytosol | 2.3.1.16 | ADVE02_v2_11874 and ADVE02_v2_12415 | -
rxn03242_c0: (S)-3-Hydroxydodecanoyl-CoA:NAD+ oxidoreductase | NAD + (S)-3-Hydroxydodecanoyl-CoA ⇌ NADH + H+ + 3-Oxododecanoyl-CoA | cytosol | 1.1.1.35, 1.1.1.211 | ADVE02_v2_11873 and ADVE02_v2_10747 | -
rxn03249_c0: (S)-Hydroxyhexanoyl-CoA:NAD+ oxidoreductase | NAD + (S)-Hydroxyhexanoyl-CoA ⇌ NADH + H+ + 3-Oxohexanoyl-CoA | cytosol | 1.1.1.35, 1.1.1.211 | ADVE02_v2_11873 and ADVE02_v2_10747 | -
rxn00874_c0: butanoyl-CoA:acetyl-CoA C-butanoyltransferase | Acetyl-CoA + Butyryl-CoA ⇌ CoA + 3-Oxohexanoyl-CoA | cytosol | 2.3.1.9, 2.3.1.16 | (ADVE02_v2_11874 and ADVE02_v2_12415) or (ADVE02_v2_11874 and ADVE02_v2_11388 and ADVE02_v2_12415) | -
rxn03241_c0: (S)-3-Hydroxytetradecanoyl-CoA hydro-lyase | (S)-3-Hydroxytetradecanoyl-CoA ⇌ H2O + (2E)-Tetradecenoyl-CoA | cytosol | 4.2.1.17, 4.2.1.74 | ADVE02_v2_20088 and ADVE02_v2_20087 and ADVE02_v2_12487 and ADVE02_v2_12674 and ADVE02_v2_10656 and ADVE02_v2_10747 and ADVE02_v2_12645 | -

Genes: ADVE02_v2_11873, ADVE02_v2_10747, ADVE02_v2_11874, ADVE02_v2_12415, ADVE02_v2_20088, ADVE02_v2_20087, ADVE02_v2_12487, ADVE02_v2_12674, ADVE02_v2_10656, ADVE02_v2_12645, ADVE02_v2_11388